One subsystem of AGORA2 Escherichia coli MP021552 7, a genome-scale metabolic model of Escherichia coli MP021552 7, version 2.01: 38 reactions and 69 genes.

1. 6-phospho-beta-glucosidase, EC 3.2.1.86
   Water + Salicin 6-phosphate → 2-(Hydroxymethyl)phenol + D-Glucose 6-phosphate  (cytosol)
   Genes: WP_000012617.1 or ECMP0215527_RS24275 or WP_001392179.1 or ECMP0215527_RS19465 or ECMP0215527_RS12305 or WP_001363803.1 or WP_000110316.1
   MetaNetX MNXR68225

2. alpha-D-Glucose 6-phosphate ketol-isomerase, EC 5.3.1.9
   D-Glucose 6-phosphate ⇌ beta-D-glucose 6-phosphate  (cytosol)
   Genes: ECMP0215527_RS25945 or WP_001375828.1
   MetaNetX MNXR69084

3. beta-D-Glucose 6-phosphate ketol-isomerase, EC 5.3.1.9
   beta-D-glucose 6-phosphate ⇌ D-Fructose 6-phosphate  (cytosol)
   Genes: WP_001375828.1 or ECMP0215527_RS25945
   MetaNetX MNXR82946

4. Phosphofructokinase, EC 2.7.1.11
   ATP + D-Fructose 6-phosphate → ADP + D-Fructose 1,6-bisphosphate + proton  (cytosol)
   Genes: 1116132.3.2621_23.peg or 1116132.3.5005_22.peg
   MetaNetX MNXR102507

5. Fructose-Bisphosphate Aldolase, EC 4.1.2.13
   D-Fructose 1,6-bisphosphate ⇌ Dihydroxyacetone phosphate + Glyceraldehyde 3-phosphate  (cytosol)
   Genes: 1116132.3.3019_4.peg or 1116132.3.3872_5.peg
   Rhea 14732; KEGG R01068; MetaNetX MNXR99459

6. Triose-Phosphate Isomerase, EC 5.3.1.1
   Dihydroxyacetone phosphate ⇌ Glyceraldehyde 3-phosphate  (cytosol)
   Genes: 1116132.3.5009_45.peg
   KEGG R01015; MetaNetX MNXR104918

7. Glyceraldehyde-3-Phosphate Dehydrogenase, EC 1.2.1.12, 1.2.1.59
   Glyceraldehyde 3-phosphate + Nicotinamide adenine dinucleotide + hydrogenphosphate ⇌ 3-Phospho-D-glyceroyl phosphate + proton + Nicotinamide adenine dinucleotide - reduced  (cytosol)
   Genes: 1116132.3.2292_11.peg or 1116132.3.2670_11.peg
   Rhea 10303; KEGG R01061; MetaNetX MNXR100040

8. Acylphosphatase, EC 3.6.1.7
   3-Phospho-D-glyceroyl phosphate + Water → 3-Phospho-D-glycerate + proton + hydrogenphosphate  (cytosol)
   Genes: ECMP0215527_RS08760
   KEGG R01515; MetaNetX MNXR95410

9. Phosphoglycerate Kinase, EC 2.7.2.3
   3-Phospho-D-glycerate + ATP ⇌ 3-Phospho-D-glyceroyl phosphate + ADP  (cytosol)
   Genes: 1116132.3.3873_30.peg
   Rhea 14804; KEGG R01512; MetaNetX MNXR102538

10. Diphosphoglyceromutase, EC 5.4.2.4
   3-Phospho-D-glyceroyl phosphate ⇌ 2,3-bisphosphonato-D-glycerate(5-) + proton  (cytosol)
   Genes: ECMP0215527_RS15060
   MetaNetX MNXR97765

11. Phosphoglycerate Mutase, EC 5.4.2.1, 5.4.2.11, 5.4.2.12
   D-Glycerate 2-phosphate ⇌ 3-Phospho-D-glycerate  (cytosol)
   Genes: 1116132.3.1376_33.peg or 1116132.3.1377_33.peg or 1116132.3.4700_34.peg or 1116132.3.5593_33.peg
   Rhea 15904; KEGG R01518; MetaNetX MNXR102547

12. Fructose-Bisphosphatase, EC 3.1.3.11
   D-Fructose 1,6-bisphosphate + Water → D-Fructose 6-phosphate + hydrogenphosphate  (cytosol)
   Genes: 1116132.3.3882_10.peg or 1116132.3.5015_10.peg or 1116132.3.5374_8.peg
   MetaNetX MNXR99465

13. Glucose-6-Phosphate Isomerase, EC 5.3.1.9
   D-Glucose 6-phosphate ⇌ D-Fructose 6-phosphate  (cytosol)
   Genes: 1116132.3.5129_27.peg
   MetaNetX MNXR102535

14. phosphoglucomutase, EC 5.4.2.2
   beta D-Glucose 1-phosphate ⇌ beta-D-glucose 6-phosphate  (cytosol)
   Genes: (ECMP0215527_RS11325 or WP_000775800.1) or (WP_000775800.1 or ECMP0215527_RS11325)
   MetaNetX MNXR6562

15. Phosphoglucomutase, EC 5.4.2.2, 5.4.2.5, 5.4.2.8
   D-Glucose 1-phosphate ⇌ D-Glucose 6-phosphate  (cytosol)
   Genes: (ECMP0215527_RS06610 or WP_001372252.1) or (WP_000775800.1 or ECMP0215527_RS11325)
   KEGG R08639; MetaNetX MNXR102548

16. Salicin 6 phosphate glucohydrolase, EC 3.2.1.86
   Water + Salicin 6-phosphate → 2-(Hydroxymethyl)phenol + beta-D-glucose 6-phosphate  (cytosol)
   Genes: ECMP0215527_RS18410 or (ECMP0215527_RS12305 or WP_000110316.1 or WP_001363803.1 or ECMP0215527_RS24275 or WP_000012617.1 or ECMP0215527_RS19465 or WP_001392179.1) or (ECMP0215527_RS19465 or WP_001392179.1 or WP_000012617.1 or ECMP0215527_RS24275 or WP_000110316.1 or WP_001363803.1 or ECMP0215527_RS12305)
   MetaNetX MNXR54928

17. Arbutin 6-phosphate glucohydrolase, EC 3.2.1.86
   Arbutin 6-phosphate + Water → D-Glucose 6-phosphate + Hydroquinone  (cytosol)
   Genes: WP_001392179.1 or ECMP0215527_RS19465 or ECMP0215527_RS24275 or WP_000012617.1 or WP_001363803.1 or WP_000110316.1 or ECMP0215527_RS12305
   MetaNetX MNXR80352

18. Arbutin 6-phosphate glucohydrolase, EC 3.2.1.86
   Arbutin 6-phosphate + Water → beta-D-glucose 6-phosphate + Hydroquinone  (cytosol)
   Genes: ECMP0215527_RS18410 or (WP_001363803.1 or WP_000110316.1 or ECMP0215527_RS12305 or WP_001392179.1 or ECMP0215527_RS19465 or WP_000012617.1 or ECMP0215527_RS24275) or (WP_001363803.1 or WP_000110316.1 or ECMP0215527_RS12305 or WP_001392179.1 or ECMP0215527_RS19465 or ECMP0215527_RS24275 or WP_000012617.1)
   MetaNetX MNXR79708

19. alpha-D-Hexose 1-phosphate 1,6-phosphomutase
   alpha-D-Hexose 1-phosphate ⇌ alpha-D-Hexose 6-phosphate  (cytosol)
   Genes: ECMP0215527_RS11325 or WP_000775800.1

20. alcohol dehydrogenase (ethanol), EC 1.1.1.1, 1.1.1.71
   Ethanol + Nicotinamide adenine dinucleotide ⇌ Acetaldehyde + proton + Nicotinamide adenine dinucleotide - reduced  (cytosol)
   Genes: (ECMP0215527_RS23550 or WP_000855625.1 or ECMP0215527_RS10815 or ECMP0215527_RS11995 or ECMP0215527_RS27290 or WP_000737352.1 or ECMP0215527_RS04755) or (ECMP0215527_RS04755 or WP_000737352.1 or ECMP0215527_RS11995 or ECMP0215527_RS27290 or ECMP0215527_RS10815 or WP_000855625.1 or ECMP0215527_RS23550)
   Rhea 25293; KEGG R00754; MetaNetX MNXR95725

21. Aldehyde Dehydrogenase (Acetaldehyde, NAD), EC 1.2.1.3, 1.2.1.5
   Acetaldehyde + Water + Nicotinamide adenine dinucleotide → Acetate + 2 proton + Nicotinamide adenine dinucleotide - reduced  (cytosol)
   Genes: WP_001075711.1 or WP_000183978.1 or WP_001678739.1 or WP_001678930.1
   Rhea 25297; KEGG R00710; MetaNetX MNXR95749

22. Acetyl Coenzyme A Synthetase, EC 6.2.1.1
   Acetate + ATP + Coenzyme A → Acetyl-CoA + AMP + Diphosphate  (cytosol)
   Genes: ECMP0215527_RS26140 or WP_001456830.1
   Rhea 23179; KEGG R00235; MetaNetX MNXR95413

23. pyruvate dehydrogenase (dihydrolipoamide) reversible, EC 2.3.1.12
   S-Acetyldihydrolipoamide + Coenzyme A ⇌ Acetyl-CoA + dihydrolipoamide  (cytosol)
   Genes: ECMP0215527_RS03740
   MetaNetX MNXR55828

24. pyruvate dehydrogenase (dihydrolipoamide dehydrogenase), EC 1.8.1.4
   dihydrolipoamide + Nicotinamide adenine dinucleotide → proton + lipoamide + Nicotinamide adenine dinucleotide - reduced  (cytosol)
   Genes: ECMP0215527_RS03745 or ECMP0215527_RS03745 or ECMP0215527_RS04650
   MetaNetX MNXR55548

25. aldehyde dehydrogenase D glyceraldehyde NAD
   D-Glyceraldehyde + Water + Nicotinamide adenine dinucleotide → D-glycerate + 2 proton + Nicotinamide adenine dinucleotide - reduced  (cytosol)
   Genes: WP_000183978.1 or WP_001678930.1 or WP_001678739.1 or WP_001075711.1

26. 6-phospho-beta-glucosidase, EC 3.2.1.86
   6-Phospho-beta-D-glucosyl-(1,4)-D-glucose + Water → D-Glucose 6-phosphate + D-glucose  (cytosol)
   Genes: (WP_001392179.1 or ECMP0215527_RS19465 or ECMP0215527_RS24275 or WP_000012617.1 or WP_001363803.1 or WP_000110316.1 or ECMP0215527_RS12305) or (WP_000110316.1 or WP_001363803.1 or ECMP0215527_RS12305 or ECMP0215527_RS19465 or WP_001392179.1 or WP_000012617.1 or ECMP0215527_RS24275)
   MetaNetX MNXR93692

27. aldose 1-epimerase (glucose), reversible, EC 5.1.3.3
   beta D-glucose ⇌ D-glucose  (cytosol)
   Genes: (WP_001167553.1 or ECMP0215527_RS07005) or ECMP0215527_RS07020
   MetaNetX MNXR93728

28. Hexokinase (D-Glucose:ATP), EC 2.7.1.1, 2.7.1.2
   ATP + D-glucose → ADP + D-Glucose 6-phosphate + proton  (cytosol)
   Genes: WP_001679203.1 or ECMP0215527_RS16860
   Rhea 17828; KEGG R00299; MetaNetX MNXR100612

29. Enolase, EC 4.2.1.11
   D-Glycerate 2-phosphate ⇌ Water + Phosphoenolpyruvate  (cytosol)
   Genes: 1116132.3.3700_3.peg
   Rhea 10167; KEGG R00658; MetaNetX MNXR97932

30. Pyruvate Kinase, EC 2.7.1.40
   ADP + proton + Phosphoenolpyruvate → ATP + Pyruvate  (cytosol)
   Genes: 1116132.3.2571_36.peg or 1116132.3.2753_36.peg
   Rhea 18160; KEGG R00200; MetaNetX MNXR103371

31. L-Lactate Dehydrogenase, EC 1.1.1.27
   L-lactate + Nicotinamide adenine dinucleotide ⇌ proton + Nicotinamide adenine dinucleotide - reduced + Pyruvate  (cytosol)
   Genes: ECMP0215527_RS23655 or ECMP0215527_RS23655
   Rhea 23447; KEGG R00703; MetaNetX MNXR101040

32. phosphoenolpyruvate synthase, EC 2.7.9.2
   ATP + Water + Pyruvate → AMP + 2 proton + Phosphoenolpyruvate + hydrogenphosphate  (cytosol)
   Genes: WP_000069386.1 or ECMP0215527_RS13160
   MetaNetX MNXR4414

33. fructose-1-phosphate kinase, EC 2.7.1.56
   ATP + D-Fructose 1-phosphate → ADP + D-Fructose 1,6-bisphosphate + proton  (cytosol)
   Genes: ((ECMP0215527_RS15680 or WP_001498432.1) and unknown gene) or (ECMP0215527_RS07010 or WP_000053419.1)
   MetaNetX MNXR2301

34. Glucose-1-phosphatase, irreversible
   D-Glucose 1-phosphate + Water → D-glucose + hydrogenphosphate  (cytosol)
   Genes: ECMP0215527_RS08935

35. glucose-1-phosphate adenylyltransferase, EC 2.7.7.27
   ATP + D-Glucose 1-phosphate + proton → ADP alpha-D-glucoside(2-) + Diphosphate  (cytosol)
   Genes: (WP_001464728.1 or ECMP0215527_RS22565) and unknown gene
   MetaNetX MNXR33815

36. ATPD-glucose 6-phosphotransferase, EC 2.7.1.1
   ATP + beta D-glucose → ADP + beta-D-glucose 6-phosphate + proton  (cytosol)
   Genes: ECMP0215527_RS16860 or WP_001679203.1
   MetaNetX MNXR5673

37. 3-Phospho-D-erythronate hydro-lyase
   3-Phospho-D-erythronate ⇌ Water + Phosphoenol-4-deoxy-3-tetrulosonate  (cytosol)
   Genes: WP_001255612.1 or ECMP0215527_RS16180

38. Phosphofructokinase, EC 2.7.1.11
   ATP + D-Tagatose 6-phosphate → ADP + proton + D-Tagatose 1,6-biphosphate  (cytosol)
   Genes: (unknown gene and (ECMP0215527_RS15680 or WP_001498432.1)) or ECMP0215527_RS25280 or (WP_000053419.1 or ECMP0215527_RS07010)
   MetaNetX MNXR4173

Subsystem: Glycolysis/gluconeogenesis